AGORA2 Acinetobacter baumannii OIFC137: genome-scale metabolic model of Acinetobacter baumannii OIFC137 (version 2.01)
AGORA2 reconstructs the metabolism of human-associated microbes: drafts from KBase/ModelSEED refined with the DEMETER pipeline (Heinken et al. 2023, PMID 36658342).

The model has 1565 reactions, 1365 metabolites and 808 genes. Metabolites by compartment: cytosol 1077, extracellular space 144, periplasm 144.

Subsystems (reactions, genes):
- Transport, periplasmatic: 309, 0
- Glycerophospholipid metabolism: 182, 24
- Exchange/demand reaction: 158, 109
- Fatty acid synthesis: 131, 27
- Nucleotide interconversion: 56, 31
- Valine, leucine, and isoleucine metabolism: 36, 44
- Cell wall biosynthesis: 34, 19
- Lipopolysaccharide biosynthesis: 30, 11
- Arginine and proline metabolism: 26, 33
- Glycolysis/gluconeogenesis: 25, 33
- Folate metabolism: 24, 21
- Ubiquinone and other terpenoid-quinone biosynthesis: 23, 9
- Methionine and cysteine metabolism: 22, 25
- Glycine, serine, alanine, and threonine metabolism: 22, 26
- Citric acid cycle: 19, 22
- Reactions with no subsystem: 19, 7
- Pyruvate metabolism: 18, 24
- Peptide metabolism: 18, 6
- NAD metabolism: 18, 18
- Phenylalanine metabolism: 18, 25
- Histidine metabolism: 17, 19
- Pentose phosphate pathway: 16, 14
- Biotin metabolism: 15, 7
- Terpenoid backbone biosynthesis: 14, 8
- Glyoxylate and dicarboxylate metabolism: 14, 16
- Purine catabolism: 13, 13
- Vitamin B12 metabolism: 13, 7
- Thiamine metabolism: 13, 14
- Vitamin B2 metabolism: 13, 13
- Butanoate metabolism: 12, 23
- Purine synthesis: 12, 11
- Benzoate degradation: 11, 17
- Tryptophan metabolism: 11, 21
- CoA synthesis: 11, 8
- Lysine metabolism: 10, 15
- Vitamin B6 metabolism: 10, 10
- Glutamate metabolism: 10, 13
- Alanine and aspartate metabolism: 10, 19
- Tyrosine metabolism: 9, 15
- Pyrimidine synthesis: 9, 17
- Heme synthesis: 9, 8
- Propanoate metabolism: 8, 10
- Fatty acid oxidation: 8, 11
- Sulfur metabolism: 8, 12
- Pyrimidine catabolism: 8, 5
- Glutathione metabolism: 7, 11
- Urea cycle: 7, 9
- Aminosugar metabolism: 7, 7
- Drug metabolism: 6, 3
- Beta-alanine metabolism: 5, 8
- Ascorbate and aldarate metabolism: 5, 4
- Unassigned: 5, 5
- Pentose and glucuronate interconversions: 4, 7
- Naphthalene degradation: 4, 3
- Others: 4, 8
- Tetrahydrobiopterin metabolism: 3, 3
- Cholesterol metabolism: 3, 2
- Fructose and mannose metabolism: 3, 4
- Nucleotide salvage pathway: 3, 2
- Inositol phosphate metabolism: 3, 1
- Nitrogen metabolism: 3, 2
- ROS detoxification: 3, 8
- Polycyclic aromatic hydrocarbon degradation: 2, 2
- Nucleotide sugar metabolism: 2, 0
- Galactose metabolism: 2, 3
- tRNA Charging: 2, 2
- Starch and sucrose metabolism: 2, 2
- Carbon fixation pathways in prokaryotes: 1, 6
- Aminobenzoate degradation: 1, 1
- Phosphonate and phosphinate metabolism: 1, 1
- Miscellaneous: 1, 2
- Biosynthesis of siderophore group nonribosomal peptides: 1, 1
- Transport, extracellular: 1, 1
- Aminophosphonate metabolism: 1, 1
- Oxidative phosphorylation: 1, 1